One subsystem of AGORA2 Veillonella sp 6 1 27, a genome-scale metabolic model of Veillonella sp 6 1 27, version 2.01: 21 reactions and 19 genes.

reaction | equation | compartment | EC | gene rule | PMID
Acetyl Coenzyme A Synthetase | Acetate + ATP + CoA -> Acetyl-CoA + AMP + Diphosphate | cytosol | 6.2.1.1 | - | -
pyruvate dehydrogenase (dihydrolipoamide) reversible | S-Acetyldihydrolipoamide + CoA <-> Acetyl-CoA + dihydrolipoamide | cytosol | 2.3.1.12 | - | -
pyruvate dehydrogenase (dihydrolipoamide dehydrogenase) | dihydrolipoamide + NAD+ -> H+ + lipoamide + NADH | cytosol | 1.8.1.4 | 450749.3.peg.1352 or 450749.3.peg.1783 | -
alcohol dehydrogenase (ethanol) | Ethanol + NAD+ <-> Acetaldehyde + H+ + NADH | cytosol | 1.1.1.1, 1.1.1.71 | 450749.3.peg.1064 | -
Enolase | D-Glycerate 2-phosphate <-> H2O + Phosphoenolpyruvate | cytosol | 4.2.1.11 | 450749.3.465_3.peg | -
Pyruvate Kinase | ADP + H+ + Phosphoenolpyruvate -> ATP + Pyruvate | cytosol | 2.7.1.40 | 450749.3.1315_36.peg | -
L-Lactate Dehydrogenase | L-lactate + NAD+ <-> H+ + NADH + Pyruvate | cytosol | 1.1.1.27 | 450749.3.peg.1857 | -
phosphoenolpyruvate synthase | ATP + H2O + Pyruvate -> AMP + 2 H+ + Phosphoenolpyruvate + phosphate | cytosol | 2.7.9.2 | 450749.3.peg.440 | -
fructose-1-phosphate kinase | ATP + D-Fructose 1-phosphate -> ADP + D-Fructose 1,6-bisphosphate + H+ | cytosol | 2.7.1.56 | 450749.3.peg.1161 | -
Fructose-Bisphosphate Aldolase | D-Fructose 1,6-bisphosphate <-> Dihydroxyacetone phosphate + Glyceraldehyde 3-phosphate | cytosol | 4.1.2.13 | 450749.3.527_5.peg | -
Triose-Phosphate Isomerase | Dihydroxyacetone phosphate <-> Glyceraldehyde 3-phosphate | cytosol | 5.3.1.1 | 450749.3.467_45.peg | -
Glyceraldehyde-3-Phosphate Dehydrogenase | Glyceraldehyde 3-phosphate + NAD+ + phosphate <-> 3-Phospho-D-glyceroyl phosphate + H+ + NADH | cytosol | 1.2.1.12, 1.2.1.59 | 450749.3.469_11.peg | -
Phosphoglycerate Kinase | 3-Phospho-D-glycerate + ATP <-> 3-Phospho-D-glyceroyl phosphate + ADP | cytosol | 2.7.2.3 | 450749.3.468_30.peg | -
Fructose-Bisphosphatase | D-Fructose 1,6-bisphosphate + H2O -> D-Fructose 6-phosphate + phosphate | cytosol | 3.1.3.11 | 450749.3.1839_10.peg | -
beta-D-Glucose 6-phosphate ketol-isomerase | beta-D-glucose 6-phosphate <-> D-Fructose 6-phosphate | cytosol | 5.3.1.9 | 450749.3.peg.58 | -
Phosphofructokinase | ATP + D-Fructose 6-phosphate -> ADP + D-Fructose 1,6-bisphosphate + H+ | cytosol | 2.7.1.11 | 450749.3.452_22.peg | -
Glucose-6-Phosphate Isomerase | D-Glucose 6-phosphate <-> D-Fructose 6-phosphate | cytosol | 5.3.1.9 | 450749.3.58_27.peg | -
Phosphofructokinase | ATP + D-Tagatose 6-phosphate -> ADP + H+ + D-Tagatose 1,6-biphosphate | cytosol | 2.7.1.11 | 450749.3.peg.1161 or 450749.3.peg.452 | -
Phosphoglycerate Mutase | D-Glycerate 2-phosphate <-> 3-Phospho-D-glycerate | cytosol | 5.4.2.1, 5.4.2.11, 5.4.2.12 | 450749.3.466_34.peg | -
Phosphoglucomutase | D-Glucose 1-phosphate <-> D-Glucose 6-phosphate | cytosol | 5.4.2.2, 5.4.2.5, 5.4.2.8 | 450749.3.peg.1189 | -
alpha-D-Glucose 6-phosphate ketol-isomerase | D-Glucose 6-phosphate <-> beta-D-glucose 6-phosphate | cytosol | 5.3.1.9 | 450749.3.peg.58 | -

Genes: 450749.3.peg.1064, 450749.3.465_3.peg, 450749.3.527_5.peg, 450749.3.1839_10.peg, 450749.3.peg.1161, 450749.3.peg.58, 450749.3.469_11.peg, 450749.3.peg.1857, 450749.3.peg.1352, 450749.3.peg.1783, 450749.3.452_22.peg, 450749.3.peg.452, 450749.3.58_27.peg, 450749.3.468_30.peg, 450749.3.466_34.peg, 450749.3.peg.1189, 450749.3.peg.440, 450749.3.1315_36.peg, 450749.3.467_45.peg

Subsystem: Glycolysis/gluconeogenesis